De Novo Triacylglycerol Biosynthesis TG(22:0/16:0/14:0) (SMP0026521, PW027396)

Organism: Homo sapiens
Category: Metabolic

Description
A triglyceride (TG, triacylglycerol, TAG, or triacylglyceride) is an ester derived from glycerol and three fatty acids. Triglycerides are the main constituents of body fat in humans and other animals, as well as vegetable fat. They are also present in the blood to enable the bidirectional transference of adipose fat and blood glucose from the liver, and are a major component of human skin oils. (Wikipedia) De novo biosynthesis of triglycerides is also known as the phosphatidic acid pathway, and it is mainly associated with the liver and adipose tissue. All membrane-localized enzymes are coloured dark green in the image. First, dihydroxyacetone phosphate (or glycerone phosphate) from glycolysis is used by the cytosolic enzyme glycerol-3-phosphate dehydrogenase [NAD(+)] to synthesize sn-glycerol 3-phosphate. Second, the mitochondrial outer membrane enzyme glycerol-3-phosphate acyltransferase esterifies an acyl-group to the sn-1 position of sn-glycerol 3-phosphate to form 1-acyl-sn-glycerol 3-phosphate (lysophosphatidic acid or LPA). The next three steps are localized to the endoplasmic reticulum membrane. The enzyme 1-acyl-sn-glycerol-3-phosphate acyltransferase converts LPA into phosphatidic acid (1,2-diacyl-sn-glycerol 3-phosphate) by esterifying an acyl-group to the sn-2 position of the glycerol backbone. Next, magnesium-dependent phosphatidate phosphatase catalyzes the conversion of phosphatidic acid into diacylglycerol. Last, the enzyme diacylglycerol O-acyltransferase synthesizes triacylglycerol from diacylglycerol and a fatty acyl-CoA.

Proteins
1-acyl-sn-glycerol-3-phosphate acyltransferase alpha (AGPAT1, Q99943); Diacylglycerol O-acyltransferase 1 (DGAT1, O75907); Glycerol-3-phosphate acyltransferase 1, mitochondrial (GPAM, Q9HCL2); Glycerol-3-phosphate dehydrogenase [NAD(+)], cytoplasmic (GPD1, P21695); Phosphatidate phosphatase LPIN1 (LPIN1, Q14693)

Metabolites
Coenzyme A; DG(22:0/16:0/0:0); Dihydroxyacetone phosphate; Docosanoyl-CoA; Glycerol 3-phosphate; Hydrogen Ion; LPA(22:0/0:0); NAD; NADH; PA(22:0/16:0); Palmityl-CoA; Phosphate; TG(22:0/16:0/14:0); Tetradecanoyl-CoA; Water

Reactions
1. NADH + Dihydroxyacetone phosphate + Hydrogen Ion => NAD + Glycerol 3-phosphate; catalyst: Glycerol-3-phosphate dehydrogenase [NAD(+)], cytoplasmic (GPD1)
2. Docosanoyl-CoA + Glycerol 3-phosphate => Coenzyme A + LPA(22:0/0:0); catalyst: Glycerol-3-phosphate acyltransferase 1, mitochondrial (GPAM)
3. Palmityl-CoA + LPA(22:0/0:0) => Coenzyme A + PA(22:0/16:0); catalyst: 1-acyl-sn-glycerol-3-phosphate acyltransferase alpha (AGPAT1)
4. Water + PA(22:0/16:0) => DG(22:0/16:0/0:0) + Phosphate; catalyst: Phosphatidate phosphatase LPIN1 (LPIN1)
5. DG(22:0/16:0/0:0) + Tetradecanoyl-CoA => Coenzyme A + TG(22:0/16:0/14:0); catalyst: Diacylglycerol O-acyltransferase 1 (DGAT1)

Linked pathways
Glycolysis via Dihydroxyacetone phosphate

References
PMID 18238778, PMID 21873652, PMID 16214399, PMID 8944226, PMID 24549054, PMID 7772607, PMID 14702039, PMID 17974005